One subsystem of B_wexlerae (DriesClose/Validation-PaRMMoSaHN), a genome-scale metabolic model of an organism or community that the file does not name: 21 reactions and 6 genes.

reaction | equation | compartment | EC | gene rule | PMID
L-Leucine:2-oxoglutarate aminotransferase | 2-Oxoglutarate + L-Leucine ⇌ L-Glutamate + 4MOP | cytosol | 2.6.1.42 | KMAKEL_03075 | -
L-Valine:2-oxoglutarate aminotransferase | 2-Oxoglutarate + L-Valine ⇌ L-Glutamate + 3-Methyl-2-oxobutanoate | cytosol | 2.6.1.42 | KMAKEL_03075 | -
L-Isoleucine:2-oxoglutarate aminotransferase | 2-Oxoglutarate + L-Isoleucine ⇌ L-Glutamate + 3MOP | cytosol | 2.6.1.42 | KMAKEL_03075 | -
(R)-2,3-Dihydroxy-3-methylbutanoate:NADP+ oxidoreductase (isomerizing) | NADP + (2R)-2,3-dihydroxy-3-methylbutanoate ⇌ H+ + NADPH + (2S)-2-hydroxy-2-methyl-3-oxobutanoate | cytosol | 1.1.1.86, 1.1.1.89 | KMAKEL_00840 | -
(S)-2-Acetolactate pyruvate-lyase (carboxylating) | TPP + (2S)-2-hydroxy-2-methyl-3-oxobutanoate ⇌ Pyruvate + 2-Hydroxyethyl-ThPP | cytosol | 2.2.1.6, 4.1.3.18 | KMAKEL_08775 or KMAKEL_13665 or KMAKEL_18095 | -
pyruvate:pyruvate acetaldehydetransferase (decarboxylating) | H+ + 2 Pyruvate → CO2 + ALCTT | cytosol | 2.2.1.6, 4.1.3.18 | KMAKEL_08775 or KMAKEL_13665 or KMAKEL_18095 | -
2-Acetolactate pyruvate-lyase (carboxylating) | ALCTT + TPP ⇌ Pyruvate + 2-Hydroxyethyl-ThPP | cytosol | 2.2.1.6, 4.1.3.18 | KMAKEL_08775 or KMAKEL_13665 or KMAKEL_18095 | -
pyruvate:thiamin diphosphate acetaldehydetransferase (decarboxylating) | H+ + Pyruvate + TPP → CO2 + 2-Hydroxyethyl-ThPP | cytosol | 2.2.1.6, 4.1.3.18 | KMAKEL_08775 or KMAKEL_13665 or KMAKEL_18095 | -
(S)-2-Aceto-2-hydroxybutanoate pyruvate-lyase (carboxylating) | 2-Hydroxyethyl-ThPP + 2-Oxobutyrate ⇌ TPP + 2-Aceto-2-hydroxybutanoate | cytosol | 2.2.1.6, 4.1.3.18 | KMAKEL_08775 or KMAKEL_13665 or KMAKEL_18095 | -
(S)-2-Aceto-2-hydroxybutanoate:NADP+ oxidoreductase (isomerizing) | 2-Aceto-2-hydroxybutanoate ⇌ (R)-3-Hydroxy-3-methyl-2-oxopentanoate | cytosol | 1.1.1.86, 1.1.1.89 | KMAKEL_00840 | -
(R)-2,3-Dihydroxy-3-methylpentanoate:NADP+ oxidoreductase (isomerizing) | NADP + 2,3-Dihydroxy-3-methylvalerate ⇌ H+ + NADPH + (R)-3-Hydroxy-3-methyl-2-oxopentanoate | cytosol | 1.1.1.86, 1.1.1.89 | KMAKEL_00840 | -
ketol-acid reductoisomerase (2-Acetolactate) | H+ + NADPH + 2-Aceto-2-hydroxybutanoate ⇌ NADP + 2,3-Dihydroxy-3-methylvalerate | cytosol | 1.1.1.86, 1.1.1.89 | KMAKEL_00840 | -
(R)-2,3-Dihydroxy-3-methylpentanoate hydro-lyase | 2,3-Dihydroxy-3-methylvalerate → H2O + 3MOP | cytosol | 4.2.1.9 | KMAKEL_18090 | -
dihydroxy-acid dehydratase (2,3-dihydroxy-3-methylpentanoate) | 2,3-Dihydroxy-3-methylvalerate → H2O + (R)-2-Oxo-3-methylpentanoate | cytosol | 4.2.1.9 | KMAKEL_18090 | -
pyruvate:2-oxobutanoate acetaldehydetransferase (decarboxylating) | H+ + Pyruvate + 2-Oxobutyrate → CO2 + 2-Aceto-2-hydroxybutanoate | cytosol | 2.2.1.6, 4.1.3.18 | KMAKEL_08775 or KMAKEL_13665 or KMAKEL_18095 | -
pyruvate:pyruvate acetaldehydetransferase (decarboxylating) | H+ + 2 Pyruvate → CO2 + (2S)-2-hydroxy-2-methyl-3-oxobutanoate | cytosol | 2.2.1.6, 4.1.3.18 | KMAKEL_08775 or KMAKEL_13665 or KMAKEL_18095 | -
(S)-2-Acetolactate methylmutase | (2S)-2-hydroxy-2-methyl-3-oxobutanoate ⇌ 2-Oxo-3-hydroxyisovalerate | cytosol | 1.1.1.86, 1.1.1.89 | KMAKEL_00840 | -
(R)-2,3-Dihydroxy-3-methylbutanoate:NADP+ oxidoreductase (isomerizing) | NADP + 2,3-Dihydroxy-isovalerate ⇌ H+ + NADPH + 2-Oxo-3-hydroxyisovalerate | cytosol | 1.1.1.86, 1.1.1.89 | KMAKEL_00840 | -
2,3-Dihydroxy-3-methylbutanoate:NADP+ oxidoreductase (isomerizing) | H+ + ALCTT + NADPH → NADP + 2,3-Dihydroxy-isovalerate | cytosol | 1.1.1.86, 1.1.1.89 | KMAKEL_00840 | -
2,3-Dihydroxy-3-methylbutanoate hydro-lyase | 2,3-Dihydroxy-isovalerate → H2O + 3-Methyl-2-oxobutanoate | cytosol | 4.2.1.9 | KMAKEL_18090 | -
(R)-2,3-Dihydroxy-3-methylbutanoate hydro-lyase | (2R)-2,3-dihydroxy-3-methylbutanoate → H2O + 3-Methyl-2-oxobutanoate | cytosol | 4.2.1.9 | KMAKEL_18090 | -

Subsystem: L-valine biosynthesis